Methionine and cysteine metabolism in Fusobacterium nucleatum subsp animalis 7 1
Subsystem of AGORA2 Fusobacterium nucleatum subsp animalis 7 1, a genome-scale metabolic model of Fusobacterium nucleatum subsp animalis 7 1, version 2.01. It holds 10 reactions and 14 genes.

1. S-adenosylhomocysteine nucleosidase reversible, EC 3.2.2.9
   S-Adenosyl-L-homocysteine + H2O ⇌ Adenine + S-Ribosyl-L-homocysteine  (cytosol)
   Genes: 457405.3.peg.189

2. S-ribosylhomocysteine cleavage enzyme, EC 4.4.1.21
   S-Ribosyl-L-homocysteine → 4,5-dihydroxy-2,3-pentanedione + L-homocysteine  (cytosol)
   Genes: 457405.3.peg.458

3. Cystathionine Beta-Synthase, EC 4.2.1.22
   L-homocysteine + L-serine → L-cystathionine + H2O  (cytosol)
   Genes: 457405.1.1254_5.peg or 457405.1.1257_5.peg or 457405.1.574_5.peg

4. Methionine Synthase, EC 2.1.1.13
   5-Methyltetrahydrofolate + L-homocysteine → H+ + L-methionine + 5,6,7,8-Tetrahydrofolate  (cytosol)
   Genes: 457405.1.258.peg

5. Methionine Adenosyltransferase, EC 2.5.1.6
   ATP + H2O + L-methionine → S-Adenosyl-L-methionine + phosphate + Diphosphate  (cytosol)
   Genes: 457405.3.peg.336 or 457405.3.peg.980

6. L-methionine-S-oxide reductase, reversible, EC 1.8.4.13, 1.8.4.14
   L-Methionine Sulfoxide + Reduced thioredoxin ⇌ H2O + L-methionine + Oxidized thioredoxin  (cytosol)
   Genes: 457405.3.peg.1898 or 457405.3.peg.750

7. cysteine synthase (Thiosulfate), EC 2.5.1.47
   O-Acetyl-L-serine + Reduced thioredoxin + thiosulfate(2-) ⇌ Acetate + L-cysteine + H+ + Sulfite + Oxidized thioredoxin  (cytosol)
   Genes: 457405.3.peg.1362 or 457405.3.peg.728 or 457405.3.peg.730

8. Cysteine Desulfhydrase, EC 4.4.1.1
   L-cysteine + H2O → Hydrogen sulfide + Ammonium + Pyruvate  (cytosol)

9. cysteine synthase, EC 2.5.1.47
   O-Acetyl-L-serine + Hydrogen sulfide → Acetate + L-cysteine + H+  (cytosol)
   Genes: 457405.1.1254_5.peg or 457405.1.1257_5.peg or 457405.1.574_5.peg

10. L-Serine Ammonia-Lyase Ec:4.3.1.17
   L-serine → Ammonium + Pyruvate  (cytosol)
   Genes: 457405.3.peg.667